Cardiolipin Biosynthesis CL(22:5(4Z,7Z,10Z,13Z,16Z)/16:0/18:1(9Z)/22:5(7Z,10Z,13Z,16Z,19Z)) (SMP0683165)

Organism: Rattus norvegicus
Category: Metabolite Pathway / Metabolic

Description:
Cardiolipin (CL) is an important component of the inner mitochondrial membrane where it constitutes about 20% of the total lipid composition. It is essential for the optimal function of numerous enzymes that are involved in mitochondrial energy metabolism (Wikipedia). Cardiolipin biosynthesis occurs mainly in the mitochondria, but there also exists an alternative synthesis route for CDP-diacylglycerol that takes place in the endoplasmic reticulum. This second route may supplement this pathway. All membrane-localized enzymes are coloured dark green in the image. First, dihydroxyacetone phosphate (or glycerone phosphate) from glycolysis is used by the cytosolic enzyme glycerol-3-phosphate dehydrogenase [NAD(+)] to synthesize sn-glycerol 3-phosphate. Second, the mitochondrial outer membrane enzyme glycerol-3-phosphate acyltransferase esterifies an acyl-group to the sn-1 position of sn-glycerol 3-phosphate to form 1-acyl-sn-glycerol 3-phosphate (lysophosphatidic acid or LPA). Third, the enzyme 1-acyl-sn-glycerol-3-phosphate acyltransferase converts LPA into phosphatidic acid (PA or 1,2-diacyl-sn-glycerol 3-phosphate) by esterifying an acyl-group to the sn-2 position of the glycerol backbone. PA is then transferred to the inner mitochondrial membrane to continue cardiolipin synthesis. Fourth, magnesium-dependent phosphatidate cytidylyltransferase catalyzes the conversion of PA into CDP-diacylglycerol. Fifth, CDP-diacylglycerol--glycerol-3-phosphate 3-phosphatidyltransferase synthesizes phosphatidylglycerophosphate (PGP). Sixth, phosphatidylglycerophosphatase and protein-tyrosine phosphatase dephosphorylates PGP to form phosphatidylglycerol (PG). Last, cardiolipin synthase catalyzes the synthesis of cardiolipin by transferring a phosphatidyl group from a second CDP-diacylglycerol to PG. It requires a divalent metal cation cofactor.

References:
PMID 15057822, PMID 22673903, PMID 15489334, PMID 15632090